Cardiolipin Biosynthesis CL(10:0/15:1(9Z)/15:1(9Z)/20:0) (PW005048)

Organism: Saccharomyces cerevisiae S288C
Source: YMDB

Proteins
Probable 1-acyl-sn-glycerol-3-phosphate acyltransferase (SLC1, YDL052C, P33333); Glycerol-3-phosphate O-acyltransferase 1 (GPT1, YBL011W, P32784); Glycerol-3-phosphate O-acyltransferase 2 (GPT2, YKR067W, P36148); Lysophospholipid acyltransferase (ALE1, YOR175C, Q08548); CDP-diacylglycerol--glycerol-3-phosphate 3-phosphatidyltransferase (PGS1, YCL004W, P25578); Phosphatidate cytidylyltransferase (CDS1, YBR029C, P38221); Cardiolipin synthase (CRD1, YDL142C, Q07560); Lipase 5 (TGL5, YOR081C, Q12043); Lipase 4 (TGL4, YKR089C, P36165); Phosphatidylglycerophosphatase GEP4, mitochondrial (GEP4, YHR100C, P38812); Taz1p (N1NWI7); Cld1p (N1P9W4); Mitochondrial distribution and morphology protein 35 (MDM35, YKL053C-A, O60200); Mitochondrial distribution and morphology protein 10 (MDM10, YAL010C, P18409); Maintenance of mitochondrial morphology protein 1 (MMM1, YLL006W, P41800); Mitochondrial distribution and morphology protein 34 (MDM34, YGL219C, P53083); Phosphatidate cytidylyltransferase, mitochondrial (TAM41, YGR046W, P53230); Protein UPS1, mitochondrial (UPS1, YLR193C, Q05776); Lysophosphatidic acid:oleoyl-CoA acyltransferase 1 (LOA1, YPR139C, Q06508); Mitochondrial distribution and morphology protein 12 (MDM12, YOL009C, Q92328)

Metabolites
Coenzyme A; Glycerol 3-phosphate; Pyrophosphate; LPA(16:0/0:0); Cytidine triphosphate; Palmityl-CoA; Dihydroxyacetone phosphate; Cytidine monophosphate; NADPH; NADP; hexadec-2-enoyl-CoA; palmitoyl-CoA; hydron; water; phosphate; PA(16:0/16:1(9Z)); CL(10:0/15:1(9Z)/15:1(9Z)/20:0); 1-MLCL(0:0/10:0/15:1(9Z)/15:1(9Z)); 2-MLCL(10:0/15:1(9Z)/15:1(9Z)/0:0); CDP-DG(10:0/15:1(9Z)); CDP-DG(15:1(9Z)/20:0); PA(10:0/15:1(9Z)); PGP(16:0/16:0); PG(16:0/16:0); Glycerone phosphate

Reactions of these enzymes among the pathway's metabolites
1. PA(10:0/15:1(9Z)) + Hydrogen Ion + Cytidine triphosphate => Pyrophosphate + CDP-DG(10:0/15:1(9Z)); enzyme: Phosphatidate cytidylyltransferase (CDS1), Phosphatidate cytidylyltransferase, mitochondrial (TAM41)
2. CDP-DG(10:0/15:1(9Z)) + Glycerol 3-phosphate => PGP(16:0/16:0) + Hydrogen Ion + Cytidine monophosphate; enzyme: CDP-diacylglycerol--glycerol-3-phosphate 3-phosphatidyltransferase (PGS1)
3. PGP(16:0/16:0) + water => phosphate + PG(16:0/16:0); enzyme: Phosphatidylglycerophosphatase GEP4, mitochondrial (GEP4)
4. PG(16:0/16:0) + CDP-DG(15:1(9Z)/20:0) => Cytidine monophosphate + Hydrogen Ion + CL(10:0/15:1(9Z)/15:1(9Z)/20:0); enzyme: Cardiolipin synthase (CRD1)
5. CL(10:0/15:1(9Z)/15:1(9Z)/20:0) => 1-MLCL(0:0/10:0/15:1(9Z)/15:1(9Z)); enzyme: Cld1p (N1P9W4)
6. 2-MLCL(10:0/15:1(9Z)/15:1(9Z)/0:0) => CL(10:0/15:1(9Z)/15:1(9Z)/20:0); enzyme: Taz1p (N1NWI7)